Lysine degradation (saccharopine pathway) in Homo sapiens
Subsystem of S1SBMLmodel (Benjamin-Reyes-S/MitoCore-curation-workflow), a genome-scale metabolic model of Homo sapiens. It holds 8 reactions and 3 genes.

reaction | equation | compartment | EC | gene rule | PMID
AASAD3m L-2-Aminoadipate6-semialdehyde+NAD++H2O-->L-2-Aminoadipate+NADH+H+ | H2O [mitochondrion] + NAD [mitochondrion] + L-2-Aminoadipate 6-semialdehyde [mitochondrion] + 0.00719632 Pseudo-metabolite of protein ENSG00000164904 [sMOMENT] + 0.420891 prot_pool pseudometabolite for unmeasured proteins [autoPACMEN] -> 2 H [mitochondrion] + NADH [mitochondrion] + L-2-Aminoadipate [mitochondrion] | several | 1.2.1.31 | ALDH7A1 | -
r0450 L-2-Aminoadipate+2-Oxoglutarate-->2-Oxoadipate+L-Glutamate | L-2-Aminoadipate [mitochondrion] + 2-Oxoglutarate [mitochondrion] + 2.57908 prot_pool pseudometabolite for unmeasured proteins [autoPACMEN] -> 2-Oxoadipate [mitochondrion] + L-Glutamate [mitochondrion] | several | 2.6.1.39 | AADAT | -
r0450 L-2-Aminoadipate+2-Oxoglutarate-->2-Oxoadipate+L-Glutamate | 2-Oxoadipate [mitochondrion] + L-Glutamate [mitochondrion] + 2.57908 prot_pool pseudometabolite for unmeasured proteins [autoPACMEN] -> L-2-Aminoadipate [mitochondrion] + 2-Oxoglutarate [mitochondrion] | several | 2.6.1.39 | AADAT | -
SACCD3m L-Lysine + 2-Oxoglutarate + NADPH + H+ --> N6-(L-1,3-Dicarboxypropyl)-L-lysine + NADP+ + H2O | H [mitochondrion] + NADPH [mitochondrion] + 2-Oxoglutarate [mitochondrion] + L-Lysine [mitochondrion] + 0.0283984 prot_pool pseudometabolite for unmeasured proteins [autoPACMEN] -> H2O [mitochondrion] + NADP [mitochondrion] + N6-(L-1,3-Dicarboxypropyl)-L-lysine [mitochondrion] | several | 1.5.1.8 | AASS | -
SACCD3m L-Lysine + 2-Oxoglutarate + NADPH + H+ --> N6-(L-1,3-Dicarboxypropyl)-L-lysine + NADP+ + H2O | H2O [mitochondrion] + NADP [mitochondrion] + N6-(L-1,3-Dicarboxypropyl)-L-lysine [mitochondrion] + 0.0283984 prot_pool pseudometabolite for unmeasured proteins [autoPACMEN] -> H [mitochondrion] + NADPH [mitochondrion] + 2-Oxoglutarate [mitochondrion] + L-Lysine [mitochondrion] | several | 1.5.1.8 | AASS | -
r0525 N6-(L-1,3-Dicarboxypropyl)-L-lysine+NAD++H2O-->L-Glutamate+L-2-Aminoadipate6-semialdehyde+NADH+H+ | H2O + NAD + N6-(L-1,3-Dicarboxypropyl)-L-lysine -> H + NADH + L-Glutamate + L-2-Aminoadipate 6-semialdehyde | mitochondrion | 1.5.1.9 | AASS | -
R03103 MitoCore L-2-Aminoadipate6-semialdehyde+NADP++H2O-->L-2-Aminoadipate+NADPH+H+ | H2O [mitochondrion] + NADP [mitochondrion] + L-2-Aminoadipate 6-semialdehyde [mitochondrion] + 0.00719632 Pseudo-metabolite of protein ENSG00000164904 [sMOMENT] + 0.420891 prot_pool pseudometabolite for unmeasured proteins [autoPACMEN] -> 2 H [mitochondrion] + NADPH [mitochondrion] + L-2-Aminoadipate [mitochondrion] | several | 1.2.1.31 | ALDH7A1 | -
r0525 N6-(L-1,3-Dicarboxypropyl)-L-lysine+NAD++H2O-->L-Glutamate+L-2-Aminoadipate6-semialdehyde+NADH+H+ | H + NADH + L-Glutamate + L-2-Aminoadipate 6-semialdehyde -> H2O + NAD + N6-(L-1,3-Dicarboxypropyl)-L-lysine | mitochondrion | 1.5.1.9 | AASS | -